Glycine, serine and threonine metabolism in Acinetobacter baumannii strain 470.3356
Subsystem of iCN718 strain model 470.3356, a genome-scale metabolic model of Acinetobacter baumannii strain 470.3356. It holds 20 reactions and 36 genes.

1. Aspartate kinase (ASPK), EC 2.7.2.4
   L-Aspartate + ATP C10H12N5O13P3 => 4-Phospho-L-aspartate + ADP C10H12N5O10P2  (cytosol)
   Genes: ABAYE2596

2. Aspartate-semialdehyde dehydrogenase (ASAD), EC 1.2.1.11
   4-Phospho-L-aspartate + H+ + Nicotinamide adenine dinucleotide phosphate - reduced => L-Aspartate 4-semialdehyde + Nicotinamide adenine dinucleotide phosphate + Phosphate  (cytosol)
   Genes: ABAYE3348

3. Homoserine kinase (HSK), EC 2.7.1.39
   ATP C10H12N5O13P3 + L-Homoserine => ADP C10H12N5O10P2 + H+ + O-Phospho-L-homoserine  (cytosol)
   Genes: ABAYE0244

4. Threonine synthase (THRS), EC 4.2.3.1
   H2O + O-Phospho-L-homoserine => Phosphate + L-Threonine  (cytosol)
   Genes: ABAYE3531

5. L-threonine deaminase (THRD_L), EC 4.3.1.19
   L-Threonine => 2-Oxobutanoate + Ammonium  (cytosol)
   Genes: ABAYE0691 or ABAYE1083 or ABAYE1649

6. Threonyl-tRNA synthetase (THRTRS), EC 6.1.1.3
   ATP C10H12N5O13P3 + L-Threonine + TRNA(Thr) => AMP C10H12N5O7P + Diphosphate + L-Threonyl-tRNA(Thr)  (cytosol)
   Genes: ABAYE3169

7. Phosphoglycerate dehydrogenase (PGCD), EC 1.1.1.95
   3-Phospho-D-glycerate + Nicotinamide adenine dinucleotide => 3-Phosphohydroxypyruvate + H+ + Nicotinamide adenine dinucleotide - reduced  (cytosol)
   Genes: ABAYE0332

8. Phosphoserine transaminase (PSERT), EC 2.6.1.52
   3-Phosphohydroxypyruvate + L-Glutamate => 2-Oxoglutarate + O-Phospho-L-serine  (cytosol)
   Genes: ABAYE0877

9. DABAAT, EC 2.6.1.76
   L-2,4-Diaminobutanoate + 2-Oxoglutarate + 2 H+ => L-Aspartate 4-semialdehyde + L-Glutamate  (cytosol)
   Genes: ABAYE1026

10. Phosphoserine phosphatase (L-serine) (PSP_L), EC 3.1.3.3
   H2O + O-Phospho-L-serine => Phosphate + L-Serine  (cytosol)
   Genes: ABAYE0098

11. L-serine deaminase (SERD_L), EC 4.3.1.15, 4.3.1.17, 4.3.1.19
   L-Serine <=> Ammonium + Pyruvate  (cytosol)
   Genes: ABAYE2377 or (ABAYE0691 or ABAYE1083 or ABAYE1649)

12. D-serine deaminase (SERD_D), EC 4.3.1.18
   D-Serine <=> Ammonium + Pyruvate  (cytosol)
   Genes: ABAYE2819

13. Seryl-tRNA synthetase (SERTRS), EC 6.1.1.11
   ATP C10H12N5O13P3 + L-Serine + TRNA(Ser) => AMP C10H12N5O7P + Diphosphate + L-Seryl-tRNA(Ser)  (cytosol)
   Genes: ABAYE0757

14. Glycine hydroxymethyltransferase, reversible (GHMT2r), EC 2.1.2.1
   L-Serine + 5,6,7,8-Tetrahydrofolate <=> Glycine + H2O + 5,10-Methylenetetrahydrofolate  (cytosol)
   Genes: ABAYE2577 or ABAYE2646

15. Glycyl-tRNA synthetase (GLYTRS), EC 6.1.1.14
   ATP C10H12N5O13P3 + Glycine + TRNA(Gly) => AMP C10H12N5O7P + Glycyl-tRNA(Gly) + Diphosphate  (cytosol)
   Genes: ABAYE0367 and ABAYE0368

16. Dihydrolipoamide dehydrogenase (LPD5)
   Dihydrolipoyl carrier protein LarG + Nicotinamide adenine dinucleotide => H+ + Lipoyl carrier protein LarG + Nicotinamide adenine dinucleotide - reduced  (cytosol)
   Genes: ABAYE0505 or ABAYE0782 or ABAYE1945

17. Betaine-aldehyde dehydrogenase (BETALDHx), EC 1.2.1.8
   Betaine aldehyde + H2O + Nicotinamide adenine dinucleotide => Glycine betaine + 2 H+ + Nicotinamide adenine dinucleotide - reduced  (cytosol)
   Genes: ABAYE1066 or ABAYE2867

18. BEF
   Betaine aldehyde + Flavin adenine dinucleotide oxidized + H2O => Flavin adenine dinucleotide reduced + Glycine betaine + 2 H+  (cytosol)
   Genes: ABAYE2868

19. CAOPT
   Aminoacetone + O2 <=> Hydrogen peroxide + Methylglyoxal + Ammonia  (cytosol)
   Genes: tynA [ABAYE1710]

20. Aldose reductase (methylglyoxal) (ALR2), EC 1.1.1, 1.1.1.-
   H+ + Methylglyoxal + Nicotinamide adenine dinucleotide phosphate - reduced => Acetol cytosol + Nicotinamide adenine dinucleotide phosphate  (cytosol)
   Genes: ABAYE0043 or ABAYE0109 or ABAYE0479 or ABAYE1356 or ABAYE2589 or ABAYE2607 or ABAYE2613 or ABAYE2845 or ABAYE3187 or ABAYE3378